AGORA2 Gardnerella vaginalis 14019 MetR: NAD metabolism
Organism: Gardnerella vaginalis 14019 MetR
10 reactions and 6 genes.
Reactions are grouped by the subsystem they have in other AGORA2 strains.

reaction | equation | compartment | EC | gene rule | PMID
NAD Kinase | ATP + Nicotinamide adenine dinucleotide → ADP + proton + Nicotinamide adenine dinucleotide phosphate | cytoplasm | 2.7.1.23 | AM507_RS03875 | -
NAD kinase (dTTP) | dTTP + Nicotinamide adenine dinucleotide → dTDP + proton + Nicotinamide adenine dinucleotide phosphate | cytoplasm | 2.7.1.23 | AM507_RS03875 | -
nicotinamide-nucleotide adenylyltransferase | ATP + proton + NMN → Nicotinamide adenine dinucleotide + Diphosphate | cytoplasm | 2.7.7.1, 2.7.7.18 | - | -
nicotinamidase | Water + Nicotinamide → Nicotinate + Ammonium | cytoplasm | 3.5.1.19 | AM507_RS02460 | -
NAPRTase | proton + Nicotinate + 5-Phospho-alpha-D-ribose 1-diphosphate → Nicotinate D-ribonucleotide + Diphosphate | cytoplasm | 2.4.2.11 | AM507_RS02160 | -
Nicotinate-Nucleotide Adenylyltransferase | ATP + proton + Nicotinate D-ribonucleotide → Deamino-NAD+ + Diphosphate | cytoplasm | 2.7.7.1, 2.7.7.18 | AM507_RS04635 | -
NAD synthase (nh3) | ATP + Deamino-NAD+ + Ammonium → AMP + proton + Nicotinamide adenine dinucleotide + Diphosphate | cytoplasm | 6.3.1.5, 6.3.5.1 | AM507_RS04045 | -
NAD Synthase (Glutamine-Hydrolysing) | ATP + Deamino-NAD+ + L-glutamine + Water → AMP + L-glutamate + proton + Nicotinamide adenine dinucleotide + Diphosphate | cytoplasm | 6.3.5.1 | AM507_RS04045 | -
Nicotinate-nucleotide dimethylbenzimidazole phosphoribosyltransferase | 5,6-Dimethylbenzimidazole + Nicotinate D-ribonucleotide → N1-(5-Phospho-alpha-D-ribosyl)-5,6-dimethylbenzimidazole + proton + Nicotinate | cytoplasm | 2.4.2.21 | - | -
NADH peroxidase | Hydrogen peroxide + proton + Nicotinamide adenine dinucleotide - reduced → 2 Water + Nicotinamide adenine dinucleotide | cytoplasm | - | AM507_RS05320 | -